One subsystem of AGORA2 Streptococcus mutans NV1996, a genome-scale metabolic model of Streptococcus mutans NV1996, version 2.01: 18 reactions and 30 genes.

reaction | equation | compartment | EC | gene rule | PMID
acetate kinase | Acetate + ATP ⇌ Acetyl phosphate + ADP | cytosol | 2.7.2.1 | SMU77_RS07030 or WP_002277691.1 or I6L88_RS00060 [WP_002263443.1] or SMU77_RS03070 | -
phosphotransacetylase | Acetyl-CoA + phosphate ⇌ Acetyl phosphate + CoA | cytosol | 2.3.1.8 | pta [WP_002267685.1] or SMU77_RS02765 | -
acetoin dehydrogenase | (R)-Acetoin + NAD+ → Diacetyl + H+ + NADH | cytosol | 1.1.1.5 | SMU77_RS02870 | -
(R)-Acetoin racemase | (R)-Acetoin ⇌ (S)-Acetoin | cytosol | - | SMU77_RS05995 or WP_002270334.1 | -
alcohol dehydrogenase (glycerol) | D-Glyceraldehyde + H+ + NADH ⇌ Glycerol + NAD+ | cytosol | 1.1.1.1 | SMU77_RS01470 or SMU77_RS01265 | -
S lactate acetaldehyde lyase formate forming | L-lactate → Acetaldehyde + Formate | cytosol | - | SMU77_RS06540 | -
acetaldehyde dehydrogenase (acetylating) | Acetaldehyde + CoA + NAD+ ⇌ Acetyl-CoA + H+ + NADH | cytosol | 1.2.1.10 | - | -
Acetyl-CoA:carbon-dioxide ligase (ADP-forming) | Acetyl-CoA + Carboxybiotin-carboxyl-carrier protein → Holocarboxylase (biotin covalent bound to Lys residue of apoC) + Malonyl-CoA | cytosol | 6.4.1.2 | SMU77_RS05460 and SMU77_RS05455 | -
L-Lactate dehydrogenase, irreversible | 2 Ferricytochrome c + L-lactate → 2 Ferrocytochrome C + 2 H+ + Pyruvate | cytosol | - | SMU77_RS06580 or I6L88_RS03870 [WP_002262228.1] | -
2-Hydroxyethylenedicarboxylate carboxy-lyase (pyruvate-forming) | CO2 + Pyruvate ⇌ enol-Oxaloacetate + H+ | cytosol | - | WP_002292018.1 | -
2-aceto-2-hydroxybutanoate synthase | 2-Oxobutanoate + H+ + Pyruvate → (S)-2-Aceto-2-hydroxybutanoate + CO2 | cytosol | 2.2.1.6 | WP_002290976.1 or I6L88_RS07820 [WP_002262762.1] | -
pyruvate formate lyase | CoA + Pyruvate → Acetyl-CoA + Formate | cytosol | 2.3.1.54 | (SMU77_RS01755 or SMU77_RS06755) or (SMU77_RS05660 or SMU77_RS06745) | -
L-Lactate dehydrogenase (ubiquinone) | L-lactate + Ubiquinone-8 → Pyruvate + Ubiquinol-8 | cytosol | 1.1.2.3 | SMU77_RS06580 or I6L88_RS03870 [WP_002262228.1] | -
L-Lactate dehydrogenase (menaquinone) | L-lactate + Menaquinone 8 → Menaquinol 8 + Pyruvate | cytosol | 1.1.2.3 | SMU77_RS06580 or I6L88_RS03870 [WP_002262228.1] | -
phosphoenolpyruvate carboxylase | CO2 + H2O + Phosphoenolpyruvate → H+ + Oxaloacetate + phosphate | cytosol | 4.1.1.31 | WP_002290738.1 or SMU77_RS08925 | -
Pyrophosphate:acetate phosphotransferase | Acetate + Diphosphate → Acetyl phosphate + phosphate | cytosol | - | arcC [WP_002262730.1] or SMU77_RS09155 | -
Hydroxyacylglutathione Hydrolase | H2O + (R)-S-lactoylglutathionate(1-) → Reduced glutathione + H+ + D-lactate | cytosol | 3.1.2.6 | SMU77_RS02865 | -
Lactoylglutathione Lyase | Reduced glutathione + methylglyoxal → (R)-S-lactoylglutathionate(1-) | cytosol | 4.4.1.5 | WP_002262786.1 or SMU77_RS07535 | -

Subsystem: Pyruvate metabolism